One subsystem of AGORA2 Klebsiella pneumoniae subsp pneumoniae KPNIH17, a genome-scale metabolic model of Klebsiella pneumoniae subsp pneumoniae KPNIH17, version 2.01: 3 reactions and 4 genes.
Reactions are grouped by the subsystem they have in other AGORA2 strains.

1. Glycodeoxycholate hydrolysis by bile salt hydrolase (EC 3.5.1.24), periplasmatic
   Glycodeoxycholic Acid + H2O -> deoxycholic acid + Glycine + H+  (periplasm)

2. rxn03289
   3alpha,7alpha,12alpha,24-Tetrahydroxy-5beta-cholestanoyl-CoA + NAD+ <-> 3alpha,7alpha,12alpha-trihydroxy-24-oxo-5beta-cholestan-26-oyl-CoA(4-) + H+ + NADH  (cytoplasm)
   Genes: KPNIH17_RS05015 or WP_071526697.1 or KPNIH17_RS26465 or KPNIH17_RS11560

3. Taurodeoxycholate hydrolysis by bile salt hydrolase (EC 3.5.1.24), periplasmatic
   H2O + Taurodeoxycholic acid -> deoxycholic acid + Taurine  (periplasm)

Subsystem: Bile acid metabolism